AGORA2 Mycobacterium avium subsp avium ATCC 25291: Galactose metabolism
Organism: Mycobacterium avium subsp avium ATCC 25291
5 reactions and 7 genes.
Reactions are grouped by the subsystem they have in other AGORA2 strains.

1. 2-dehydro-3-deoxy-6-phosphogalactonate aldolase (DDPGALA), EC 4.1.2.21
   2-Dehydro-3-deoxy-D-galactonate 6-phosphate ⇌ Glyceraldehyde 3-phosphate + Pyruvate  (cytoplasm)
   Genes: g.2261.peg.366

2. Galactokinase (GALK), EC 2.7.1.6
   ATP + D-Galactose → ADP + D-galactopyranose 1-phosphate + proton  (cytoplasm)
   Genes: g.2261.peg.3478

3. Galactose-1-Phosphate Uridylyltransferase (GALT), EC 2.7.7.10, 2.7.7.64
   D-galactopyranose 1-phosphate + proton + UTP ⇌ Diphosphate + UDP-D-galactose(2-)  (cytoplasm)
   Genes: g.2261.peg.3632

4. UDPglucose 4-Epimerase (UDPG4E), EC 5.1.3.2
   UDPglucose ⇌ UDP-D-galactose(2-)  (cytoplasm)
   Genes: g.2261.peg.3249 or g.2261.peg.3885 or g.2261.peg.3281

5. UTP-Glucose-1-Phosphate Uridylyltransferase (GALU), EC 2.7.7.9
   D-Glucose 1-phosphate + proton + UTP ⇌ Diphosphate + UDPglucose  (cytoplasm)
   Genes: g.2261.peg.4334

Genes: g.2261.peg.366, g.2261.peg.3478, g.2261.peg.3632, g.2261.peg.4334, g.2261.peg.3249, g.2261.peg.3885, g.2261.peg.3281